Starch and Sucrose Metabolism in an organism or community that the file does not name
Subsystem of ReconX (opencobra/cobratoolbox), a genome-scale metabolic model of an organism or community that the file does not name. It holds 21 reactions and 34 genes.

1. Alpha-amylase, extracellular (strch1 -> strch2) (AMY1e), EC 3.2.1.1
   8 water + starch, structure 1 (1,6-{7[1,4-Glc], 4[1,4-Glc]}) → 8 D-glucose + starch, structure 2 (1,6-{2[1,4-Glc], [1,4-Glc]})  (extracellular space)
   Genes: '(6520.1) or (280.1) or (278.1) or (276.1) or (277.1) or (6519.1 and 11136.1) or (276.2) or (279.1)'

2. Oligo-1,6-glucosidase (strch2 ->strch3), extracellular (O16G2e), EC 3.2.1.10
   water + starch, structure 2 (1,6-{2[1,4-Glc], [1,4-Glc]}) → D-glucose + maltose  (extracellular space)
   Genes: '6476.1'

3. Alpha-glucosidase, extracellular (MALTe), EC 3.2.1.20
   water + maltose → 2 D-glucose  (extracellular space)
   Genes: '8972.1'
   Evidence: PMID 3143729

4. Alpha-amylase, extracellular (glygn2 -> glygn4) (AMY2e), EC 3.2.1.1
   8 water + glycogen, structure 2 (glycogenin-1,6-{7[1,4-Glc], 4[1,4-Glc]}) → 8 D-glucose + glycogen, structure 4 (glycogenin-1,6-{2[1,4-Glc], [1,4-Glc]})  (extracellular space)
   Genes: '(6520.1) or (280.1) or (278.1) or (276.1) or (277.1) or (6519.1 and 11136.1) or (276.2) or (279.1)'

5. Oligo-1,6-glucosidase (glygn4 -> glygn5), extracellular (O16G1e), EC 3.2.1.10
   water + glycogen, structure 4 (glycogenin-1,6-{2[1,4-Glc], [1,4-Glc]}) → D-glucose + glycogen, structure 5 (glycogenin-2[1,4-Glc])  (extracellular space)
   Genes: '6476.1'

6. Glucoamylase, extracellular (glygn5 -> malt) (GAMYe), EC 3.2.1.3
   water + glycogen, structure 5 (glycogenin-2[1,4-Glc]) → maltose + Tyr-194 of apo-glycogenin protein (primer for glycogen synthesis)  (extracellular space)
   Genes: '8972.1'
   Evidence: PMID 3143729

7. Maltodextrin glucosidase (maltotriose) (MLTG1), EC 3.2.1.20
   water + maltotriose → D-glucose + maltose  (cytosol)
   Genes: '2595.1'
   Evidence: PMID 12370436

8. Alpha glucosidase (MALT), EC 3.2.1.20
   water + maltose → 2 D-glucose  (cytosol)
   Genes: '2595.1'
   Evidence: PMID 12370436, 7018580

9. Maltodextrin glucosidase (maltotriose), extracellular (MLTG1e), EC 3.2.1.20
   water + maltotriose → D-glucose + maltose  (extracellular space)
   Genes: '8972.1'
   Evidence: PMID 3143729

10. Maltodextrin glucosidase (maltotriose), lysosome (MLTG1ly), EC 3.2.1.20
   water + maltotriose → D-glucose + maltose  (lysosome)
   Genes: '2548.1'
   Evidence: PMID 3049072

11. Alpha-glucosidase, lysosomal (MALTly), EC 3.2.1.20
   water + maltose → 2 D-glucose  (lysosome)
   Genes: '2548.1'
   Evidence: PMID 3049072

12. Alpha,alpha-trehalase (TREH), EC 3.2.1.28
   water + Trehalose → 2 D-glucose  (cytosol)
   Genes: '80162.1'

13. Alpha,alpha-trehalase (TREHe), EC 3.2.1.28
   water + Trehalose → 2 D-glucose  (extracellular space)
   Genes: '11181.1'
   Evidence: PMID 12065209, 9427547

14. UDPglucose 6-dehydrogenase (UDPGD), EC 1.1.1.22
   water + 2 Nicotinamide adenine dinucleotide + UDPglucose → 3 proton + 2 Nicotinamide adenine dinucleotide - reduced + UDP-D-glucuronate  (cytosol)
   Genes: '7358.1'
   Evidence: PMID 9296457, 9737970

15. UDP-glucose glucophosphohydrolase (UDPGP), EC 3.6.1.9
   water + UDPglucose → 2 proton + D-Glucose 1-phosphate + UMP  (cytosol)
   Genes: '(5167.1) or (5169.1) or (5168.1)'

16. Glycogenin self-glucosylation (GGNG)
   8 UDPglucose + Tyr-194 of apo-glycogenin protein (primer for glycogen synthesis) → 8 proton + 8 UDP + primed glycogenin (glycogenin-8[1,4-Glc])  (cytosol)
   Genes: '(8908.1) and (2998.1) or (2998.1) and (2992.1) or (2997.1) and (2992.1) or (8908.1) and (2997.1)'
   Evidence: PMID 15238248, 8602861, 9857012

17. Glycogen synthase (ggn -> glygn1) (GLGNS1), EC 2.4.1.11
   3 UDPglucose + primed glycogenin (glycogenin-8[1,4-Glc]) → 3 proton + 3 UDP + glycogen, structure 1 (glycogenin-11[1,4-Glc])  (cytosol)
   Genes: '(8908.1) and (2997.1) or (2998.1) and (2992.1) or (2997.1) and (2992.1) or (8908.1) and (2998.1)'
   Evidence: PMID 15238248

18. 1,4-alpha-glucan branching enzyme (glygn1 -> glygn2) (GLBRAN), EC 2.4.1.18
   glycogen, structure 1 (glycogenin-11[1,4-Glc]) → glycogen, structure 2 (glycogenin-1,6-{7[1,4-Glc], 4[1,4-Glc]})  (cytosol)
   Genes: '2632.1'
   Evidence: PMID 8463281

19. Glycogen phosphorylase (glygn2 -> dxtrn) (GLPASE1), EC 2.4.1.1
   3 hydrogenphosphate + glycogen, structure 2 (glycogenin-1,6-{7[1,4-Glc], 4[1,4-Glc]}) → 3 D-Glucose 1-phosphate + phosphorylase-limit dextrin (glycogenin-1,6{4[1,4-Glc], 4[1,4-Glc]})  (cytosol)
   Genes: '(5834.1) or (5837.1) or (5836.1)'
   Evidence: PMID 3346228

20. Glycogen debranching enzyme (GLDBRAN), EC 3.2.1.33
   water + phosphorylase-limit dextrin (glycogenin-1,6{4[1,4-Glc], 4[1,4-Glc]}) → D-glucose + glycogen, structure 3 (glycogenin-7[1,4-Glc])  (cytosol)
   Genes: '(178.4) or (178.5) or (178.1) or (178.3) or (178.2) or (178.6)'
   Evidence: PMID 1374391
   Note: lumped reaction, combination of 4-alpha-D-glucanotransferase (2.4.1.25) and amylo-alpha-1,6-glucosidase (3.2.1.33) NCD

21. Glycogen phosphorylase (amyls -> glc-D) (GLPASE2), EC 2.4.1.1
   7 water + glycogen, structure 3 (glycogenin-7[1,4-Glc]) → 7 D-glucose + Tyr-194 of apo-glycogenin protein (primer for glycogen synthesis)  (cytosol)
   Genes: '(5834.1) or (5836.1) or (5837.1)'
   Evidence: PMID 3346228